A KEGG organism pathway
Organism: Pandoraea sp. XJJ-1 (Prokaryotes > Bacteria > Betaproteobacteria > Pandoraea)
Projected from a reference pathway through KEGG orthologs, so not all of it need apply to this organism.
Only part of this genome's gene assignments is listed here.

## Reactions
* Enzyme N6-(dihydrolipoyl)lysine => Enzyme N6-(lipoyl)lysine. Enzyme N6-(dihydrolipoyl)lysine + NAD+ <=> Enzyme N6-(lipoyl)lysine + NADH + H+ (R07618, EC 1.8.1.4). Catalysed by dihydrolipoyl dehydrogenase: lpdA (OYT13_09195), lpdA (OYT13_13655).
* 2-Methylbut-2-enoyl-CoA => (2S,3S)-3-Hydroxy-2-methylbutanoyl-CoA. (2S,3S)-3-Hydroxy-2-methylbutanoyl-CoA <=> 2-Methylbut-2-enoyl-CoA + H2O (R04204, EC 4.2.1.17). Catalysed by enoyl-CoA hydratase: OYT13_22280.
* Acetyl-CoA <=> Acetoacetyl-CoA. 2 Acetyl-CoA <=> CoA + Acetoacetyl-CoA (R00238, EC 2.3.1.9). Catalysed by acetyl-CoA C-acetyltransferase: OYT13_01910, OYT13_13185.
* 2-Methylprop-2-enoyl-CoA => (S)-3-Hydroxyisobutyryl-CoA. 2-Methylprop-2-enoyl-CoA + H2O <=> (S)-3-Hydroxyisobutyryl-CoA (R04224, EC 4.2.1.17). Catalysed by enoyl-CoA hydratase: OYT13_22280.
* (S)-3-Hydroxyisobutyrate <=> (S)-Methylmalonate semialdehyde. (S)-3-Hydroxyisobutyrate + NAD+ <=> (S)-Methylmalonate semialdehyde + NADH + H+ (R05066, EC 1.1.1.31). Catalysed by 3-hydroxyisobutyrate dehydrogenase: mmsB (OYT13_21170).
* (S)-Methylmalonate semialdehyde => Methylmalonate. (S)-Methylmalonate semialdehyde + NAD+ + H2O <=> Methylmalonate + NADH + H+ (R03869, EC 1.2.1.3). Catalysed by aldehyde dehydrogenase (NAD+): OYT13_05930, OYT13_11880.
* 3-Methylcrotonyl-CoA <=> 3-Hydroxyisovaleryl-CoA. 3-Hydroxyisovaleryl-CoA <=> 3-Methylcrotonyl-CoA + H2O (R04137, EC 4.2.1.17). Catalysed by enoyl-CoA hydratase: OYT13_22280.
* 2-Methyl-3-oxopropanoate => Propanoyl-CoA. 2-Methyl-3-oxopropanoate + CoA + NAD+ <=> Propanoyl-CoA + CO2 + NADH + H+ (R00922, EC 1.2.1.27). Catalysed by malonate-semialdehyde dehydrogenase (acetylating) / methylmalonate-semialdehyde dehydrogenase: OYT13_01390, OYT13_21175, OYT13_24630.

This pathway is Valine, leucine and isoleucine degradation - Pandoraea sp. XJJ-1.
KEGG pathway panx00280
Class: Metabolism > Amino acid metabolism
